Pentose and glucuronate interconversions in Escherichia coli P0298942 11
Subsystem of AGORA2 Escherichia coli P0298942 11, a genome-scale metabolic model of Escherichia coli P0298942 11, version 2.01. It holds 16 reactions and 16 genes.

reaction | equation | compartment | EC | gene rule | PMID
A5PISO: arabinose-5-phosphate isomerase | D-ribulose 5-phosphate(2-) <=> D-Arabinose 5-phosphate | cytosol | 5.3.1.13 | ECP029894211_RS07115 or ECP029894211_RS05865 | -
ALTRH: altronate hydrolase | D-Altronate => 2-Dehydro-3-deoxy-D-gluconate + H2O | cytosol | 4.2.1.7 | ECP029894211_RS06410 | -
DDGLK: 2-dehydro-3-deoxygluconokinase | 2-Dehydro-3-deoxy-D-gluconate + ATP => 2-Dehydro-3-deoxy-D-gluconate 6-phosphate + ADP + H+ | cytosol | 2.7.1.178, 2.7.1.45 | ECP029894211_RS04610 | -
ARAI: L-arabinose isomerase | L-arabinose <=> L-Ribulose | cytosol | 5.3.1.4 | ECP029894211_RS21980 | -
GUI1: glucuronate isomerase (D-glucuronate) | D-glucuronate <=> D-Fructuronate | cytosol | 5.3.1.12 | ECP029894211_RS06405 | -
MANAO: Mannonate oxidoreductase | D-Mannonate + NAD+ <=> D-Fructuronate + H+ + NADH | cytosol | 1.1.1.57 | ECP029894211_RS14480 or ECP029894211_RS00620 | -
GUI2: glucuronate isomerase (D-galacturonate) | D-Galacturonate <=> D-Tagaturonate | cytosol | 5.3.1.12 | ECP029894211_RS06405 | -
TAGURr: tagaturonate reductase | D-Altronate + NAD+ <=> H+ + NADH + D-Tagaturonate | cytosol | 1.1.1.58 | ECP029894211_RS14585 | -
KG6PDC: 3-keto-L-gulonate 6-phosphate decarboxylase | 3-keto-L-gulonate-6-phosphate + H+ => CO2 + L-Xylulose 5-phosphate | cytosol | 4.1.1.85 | ECP029894211_RS01205 | -
RB5PE: L-ribulose-5-phosphate 3-epimerase | L-Ribulose 5-phosphate <=> L-Xylulose 5-phosphate | cytosol | 5.1.3.22, 5.-.-.- | 1116148.3.4062_38.peg | -
MNNH: D-mannonate hydrolyase | D-Mannonate => 2-Dehydro-3-deoxy-D-gluconate + H2O | cytosol | 4.2.1.8 | ECP029894211_RS00625 | -
RBP4E: L-ribulose-phosphate 4-epimerase | L-Ribulose 5-phosphate <=> D-xylulose 5-phosphate(2-) | cytosol | 5.1.3.4 | ECP029894211_RS21985 | -
RMK2: Rhamnulokinase | ATP + L-xylulose <=> ADP + H+ + L-Xylulose 1-phosphate | cytosol | 2.7.1.5 | ECP029894211_RS02745 | -
XYLI1: xylose isomerase | aldehydo-D-xylose <=> D-xylulose | cytosol | 5.3.1.5 | ECP029894211_RS04405 | -
3DGUR: 3-Dehydro-L-gulonate:NAD+ 2-oxidoreductase | 3-dehydro-L-gulonate + NADP+ <=> (4R,5S)-4,5,6-trihydroxy-2,3-dioxohexanoate + H+ + NADPH | cytosol | 1.1.1.130 | ECP029894211_RS04360 | -
DOGULNR: 2,3 dioxo-L-gulonate reductase | (4R,5S)-4,5,6-trihydroxy-2,3-dioxohexanoate + H+ + NADH => 3-dehydro-L-gulonate + NAD+ | cytosol | 1.1.1.- | ECP029894211_RS04360 | -

Genes: ECP029894211_RS04360, ECP029894211_RS07115, ECP029894211_RS05865, ECP029894211_RS06410, ECP029894211_RS21980, ECP029894211_RS04610, ECP029894211_RS06405, ECP029894211_RS01205, ECP029894211_RS14480, ECP029894211_RS00620, ECP029894211_RS00625, 1116148.3.4062_38.peg, ECP029894211_RS21985, ECP029894211_RS02745, ECP029894211_RS14585, ECP029894211_RS04405